One subsystem of AGORA 1.03 Bifidobacterium longum longum JCM 1217, a genome-scale metabolic model of Bifidobacterium longum longum JCM 1217: 7 reactions and 1 gene.

reaction | equation | compartment | EC | gene rule | PMID
Ferrochelatase, Cytosol | Fe2+ + Protoporphyrin → 2 H+ + Protoheme | cytosol | - | - | -
glutamate-1-semialdehyde aminotransferase | L-Glutamate 1-semialdehyde ⇌ 5-Amino-4-oxopentanoate | cytosol | 5.4.3.8 | - | -
Porphobilinogen Synthase | 2 5-Amino-4-oxopentanoate → 2 H2O + H+ + Porphobilinogen | cytosol | 4.2.1.24 | - | -
Hydroxymethylbilane Synthase | H2O + 4 Porphobilinogen → Hydroxymethylbilane + 4 Ammonium | cytosol | 2.5.1.61, 4.3.1.8 | - | -
Uroporphyrinogen-Iii Synthase | Hydroxymethylbilane → H2O + Uroporphyrinogen III | cytosol | 4.2.1.75 | - | -
Uroporphyrinogen Decarboxylase (Uroporphyrinogen Iii) | 4 H+ + Uroporphyrinogen III → 4 CO2 + Coproporphyrinogen III | cytosol | 4.1.1.37 | - | -
Coproporphyrinogen Oxidase (O2 Required) | Coproporphyrinogen III + 2 H+ + O2 → 2 CO2 + 2 H2O + Protoporphyrinogen IX | cytosol | 1.3.3.3 | 565042.11.peg.807 | -

Subsystem: Heme synthesis